One subsystem of GCA_040096145.1 (dienerlab/2026_strain_course), a genome-scale metabolic model of an organism or community that the file does not name: 13 reactions and 9 genes.

1. pyruvate:NAD+ 2-oxidoreductase (CoA-acetylating), EC 1.2.1.104
   Pyruvate + NAD + CoA -> CO2 + NADH + Acetyl-CoA  (cytosol)
   Genes: JBBMFH010000011_1_109

2. glycine synthase, EC 1.4.4.2
   NAD + Glycine + Tetrahydrofolate -> CO2 + NH3 + NADH + 5-10-Methylenetetrahydrofolate  (cytosol)
   Genes: JBBMFH010000016_1_111 or JBBMFH010000034_1_45

3. Dihydrolipoamide:NAD+ oxidoreductase, EC 1.8.1.4
   NAD + Dihydrolipoamide <-> H+ + NADH + Lipoamide  (cytosol)
   Genes: JBBMFH010000011_1_111 or JBBMFH010000014_1_14 or JBBMFH010000019_1_6 or JBBMFH010000078_1_1

4. 2-oxoglutarate:[dihydrolipoyllysine-residue succinyltransferase]-lipoyllysine 2-oxidoreductase (decarboxylating, acceptor-succinylating), EC 1.2.4.2
   H+ + 2-Oxoglutarate + Lipoamide -> CO2 + S-Succinyldihydrolipoamide  (cytosol)
   Genes: JBBMFH010000005_1_119

5. succinyl-CoA:enzyme N6-(dihydrolipoyl)lysine S-succinyltransferase, EC 2.3.1.61
   Succinyl-CoA + Dihydrolipoamide <-> CoA + S-Succinyldihydrolipoamide  (cytosol)
   Genes: JBBMFH010000005_1_120

6. 3-Carboxy-1-hydroxypropyl-ThPP:lipoamde, EC 1.2.4.2
   3-Carboxy-1-hydroxypropyl-ThPP + Lipoamide <-> TPP + S-Succinyldihydrolipoamide  (cytosol)
   Genes: JBBMFH010000005_1_119

7. 2-Oxoglutarate:Thiamin diphosphate 2-oxidoreductase(decarboxylating, EC 1.2.4.2
   H+ + TPP + 2-Oxoglutarate -> CO2 + 3-Carboxy-1-hydroxypropyl-ThPP  (cytosol)
   Genes: JBBMFH010000005_1_119

8. 2-Oxoadipate:lipoamde 2-oxidoreductase(decarboxylating and, EC 1.2.4.2
   H+ + Lipoamide + 2-Oxoadipate -> CO2 + S-Glutaryldihydrolipoamide  (cytosol)
   Genes: JBBMFH010000005_1_119

9. Glutaryl-CoA:dihydrolipoamide S-succinyltransferase, EC 2.3.1.61
   Dihydrolipoamide + Glutaryl-CoA <-> H+ + CoA + S-Glutaryldihydrolipoamide  (cytosol)
   Genes: JBBMFH010000005_1_120

10. 2-oxoadipate dehydrogenase complex, EC 1.2.4.2
   H+ + NAD + CoA + 2-Oxoadipate -> CO2 + NADH + Glutaryl-CoA  (cytosol)
   Genes: JBBMFH010000005_1_119 or JBBMFH010000005_1_120 or JBBMFH010000011_1_111 or JBBMFH010000014_1_14 or JBBMFH010000019_1_6 or JBBMFH010000078_1_1

11. dihydrolipoylprotein:NAD+ oxidoreductase, EC 1.8.1.4
   NAD + Dihydrolipolprotein <-> H+ + NADH + Lipoylprotein  (cytosol)
   Genes: JBBMFH010000011_1_111 or JBBMFH010000014_1_14 or JBBMFH010000019_1_6 or JBBMFH010000078_1_1

12. 2-Oxoglutarate dehydrogenase complex, EC 1.2.4.2
   NAD + 2-Oxoglutarate + CoA -> CO2 + NADH + Succinyl-CoA  (cytosol)
   Genes: JBBMFH010000005_1_119 or JBBMFH010000005_1_120 or JBBMFH010000011_1_111 or JBBMFH010000014_1_14 or JBBMFH010000019_1_6 or JBBMFH010000078_1_1

13. enzyme N6-(dihydrolipoyl)lysine:NAD+ oxidoreductase, EC 1.8.1.4
   NAD + Dihydrolipoamide-E <-> H+ + NADH + Enzyme N6-(lipoyl)lysine  (cytosol)
   Genes: JBBMFH010000011_1_111 or JBBMFH010000014_1_14 or JBBMFH010000019_1_6 or JBBMFH010000078_1_1

Subsystem: 2-oxoglutarate decarboxylation to succinyl-CoA